Sphingolipid metabolism in Lactobacillus gallinarum
Subsystem of Lactobacillus gallinarum strain An101 (Tjmoutinho/Lactobacillus), a genome-scale metabolic model of Lactobacillus gallinarum. It holds 4 reactions and 3 genes.
The model file names no subsystems; reactions are grouped by the subsystem or pathway that their identifiers have in BiGG, VMH, KEGG or MetaCyc, so a group may be only a fragment of its pathway.

reaction | equation | compartment | EC | gene rule | PMID
beta-D-Galactosyl-1,4-beta-D-glucosylceramide galactohydrolase | H2O + LacCer <-> Galactose + Glucocerebroside | cytosol | 3.2.1.23 | 52242_._8_._peg_._1066 | -
beta-D-Galactosyl-1,4-beta-D-glucosylceramide galactohydrolase | H2O + LacCer <-> beta D-Galactose + Glucocerebroside | cytosol | 3.2.1.23 | 52242_._8_._peg_._1066 | -
Sphingomyelin cholinephosphohydrolase | H2O + Sphingomyelin <-> H+ + Ceramide + Phosphocholine | cytosol | 3.1.4.12 | 52242_._8_._peg_._1939 | -
Acylneuraminyl hydrolase | Neu5Ac + Cerebroside <-> H2O + GM4 | cytosol | 3.2.1.18 | 52242_._8_._peg_._1144 | -

Genes: 52242_._8_._peg_._1066, 52242_._8_._peg_._1939, 52242_._8_._peg_._1144